One subsystem of reference_database_1000 (csiro/PLUM), a genome-scale metabolic model of Pseudomonas aeruginosa PAO1: 5 reactions.
The model file names no subsystems; reactions are grouped by the subsystem or pathway that their identifiers have in BiGG, VMH, KEGG or MetaCyc, so a group may be only a fragment of its pathway.

1. 9-methyl-3-oxo-decanoyl-ACP NADP oxidoreductase
   9-methyl-3-oxo-decanoyl-ACP + H+ + NADPH -> 9-methyl-3-hydroxy-decanoyl-ACP + NADP+  (cytosol)

2. 3-hydroxyacyl-[acyl-carrier-protein] dehydratase (n-C8:0)
   R-3-Hydroxyoctanoyl-acyl-carrier protein -> Trans-Oct-2-enoyl-[acyl-carrier protein] + H2O  (cytosol)

3. 17-methyl-3-hydroxy-hexa-decanoyl-ACP hydro-lyase
   17-methyl-3-hydroxy-hexa-decanoyl-ACP -> 17-methyl-trans-hexa-dec-2-enoyl-ACP + H2O  (cytosol)

4. 7-methyl-trans-oct-2-enoyl-ACP NAD oxidoreductase A-specific
   7-methyl-trans-oct-2-enoyl-ACP + H+ + NADPH -> 7-methyl-octanoyl-ACP + NADP+  (cytosol)

5. 10-methyl-trans-undec-2-enoyl-ACP NAD oxidoreductase A-specific
   10-methyl-trans-undec-2-enoyl-ACP + H+ + NADPH -> 10-methyl-undecanoyl-ACP + NADP+  (cytosol)

Subsystem: Lipid Metabolism